AGORA2 Streptococcus agalactiae GB00174: Aminosugar metabolism
Organism: Streptococcus agalactiae GB00174
18 reactions and 27 genes.

reaction | equation | compartment | EC | gene rule | PMID
AHEXASE3: Hexosaminidase | N,N-diacetylchitobiose + H2O <-> 2 N-acetyl-D-glucosamine | cytosol | 3.2.1.52 | SAG0313_RS113665 | -
ACGAMK: N-Acetylglucosamine Kinase | N-acetyl-D-glucosamine + ATP -> N-acetyl-D-glucosamine 6-phosphate(2-) + ADP + H+ | cytosol | 2.7.1.59 | - | -
ACGAMPM: Phosphoacetylglucosamine Mutase | N-acetyl-D-glucosamine 6-phosphate(2-) <-> N-Acetyl-D-glucosamine 1-phosphate | cytosol | 5.4.2.3 | WP_000077187.1_A or SAG0313_RS118300 or SAG0313_RS117115 or WP_000077187.1_B | -
UAGDP: UDP-N-Acetylglucosamine Diphosphorylase | N-Acetyl-D-glucosamine 1-phosphate + H+ + UTP -> Diphosphate + UDP-N-acetyl-alpha-D-glucosamine(2-) | cytosol | 2.7.7.23 | 1154904.3.1172_5_4.peg | -
UAG2E: UDP-N-acetylglucosamine 2-epimerase | UDP-N-acetyl-alpha-D-glucosamine(2-) <-> UDP-N-acetyl-D-mannosamine | cytosol | 5.1.3.14 | WP_000717643.1 or SAG0313_RS119280 | -
UACMAMAT: beta-1,4-N-acetylmannosaminyltransferase | UDP-N-acetyl-D-mannosamine + Undecaprenyl diphospho N-acetyl-glucosamine <-> N-Acetyl-beta-D-mannosaminyl-1,4-N-acetyl-D- glucosaminyldiphosphoundecaprenol + H+ + UDP | cytosol | 2.4.1.187 | - | -
UAG2EMA: UDP-N-acetyl-D-glucosamine 2-epimerase (Hydrolysis) | H2O + UDP-N-acetyl-alpha-D-glucosamine(2-) <-> N-acetyl-D-mannosamine + H+ + UDP | cytosol | 3.2.1.183, 5.1.3.14, 5.1.3.7 | SAG0313_RS119280 or WP_000717643.1 | -
ACNAMS: N-acetylneuraminate synthase | N-acetyl-D-mannosamine + H2O + Phosphoenolpyruvate -> N-acetylneuraminate + phosphate | cytosol | 2.5.1.56, 4.1.3.19 | SAG0313_RS119285 or WP_000262522.1 | -
ACNML: N-Acetylneuraminate lyase | N-acetylneuraminate -> N-acetyl-D-mannosamine + Pyruvate | cytosol | 4.1.3.3 | (SAG0313_RS112345 or WP_000654092.1) or (WP_000654092.1 or SAG0313_RS112345) | -
AMANK: N-Acetyl-D-Mannosamine Kinase | N-acetyl-D-mannosamine + ATP -> N-acetyl-D-mannosamine 6-phosphate(2-) + ADP + H+ | cytosol | 2.7.1.60 | SAG0313_RS112340 | -
AMANAPEr: N-acetylmannosamine 6-phosphate epimerase | N-acetyl-D-mannosamine 6-phosphate(2-) <-> N-acetyl-D-glucosamine 6-phosphate(2-) | cytosol | 5.1.3.9 | SAG0313_RS112375 or WP_001120328.1 | -
AGDC: N-Acetylglucosamine-6-Phosphate Deacetylase | N-acetyl-D-glucosamine 6-phosphate(2-) + H2O -> Acetate + D-Glucosamine 6-phosphate | cytosol | 3.5.1.25 | WP_000170468.1 or SAG0313_RS111365 | -
G6PDA: Glucosamine-6-Phosphate Deaminase | D-Glucosamine 6-phosphate + H2O -> D-Fructose 6-phosphate + Ammonium | cytosol | 3.5.99.6 | WP_001263959.1 or SAG0313_RS112620 | -
GF6PTA: Glutamine-Fructose-6-Phosphate Transaminase | D-Fructose 6-phosphate + L-glutamine -> D-Glucosamine 6-phosphate + L-glutamate | cytosol | 2.6.1.16 | 1154904.3.1817.peg | -
CMPSAS: CMP Sialic Acid Synthase | N-acetylneuraminate + CTP -> CMP-N-acetyl-beta-neuraminate(2-) + Diphosphate | cytosol | 2.7.7.43 | SAG0313_RS119270 | -
UAG4E: UDP-N-Acetylglucosamine 4-Epimerase | UDP-N-acetyl-alpha-D-glucosamine(2-) <-> UDP-N-acetyl-D-galactosamine(2-) | cytosol | 5.1.3.7 | WP_000279630.1 or SAG0313_RS117335 | -
UAGCVT_r: UDP-N-acetylglucosamine 1-carboxyvinyltransferase (EC 2.5.1.7) | Phosphoenolpyruvate + UDP-N-acetyl-alpha-D-glucosamine(2-) <-> phosphate + UDP-N-acetyl-3-O-(1-carboxyvinyl)-D-glucosamine | cytosol | 2.5.1.7 | SAG0313_RS120280 or SAG0313_RS120165 or WP_000357880.1 or WP_001226237.1 | -
G4E: UDPglucosamine 4-epimerase | UDP-glucosamine <-> UDP-galactosamine | cytosol | - | WP_000279630.1 or SAG0313_RS117335 | -

Genes: WP_000077187.1_A, SAG0313_RS118300, SAG0313_RS117115, WP_000077187.1_B, SAG0313_RS119285, WP_000262522.1, SAG0313_RS112345, WP_000654092.1, WP_000170468.1, SAG0313_RS111365, SAG0313_RS113665, SAG0313_RS112375, WP_001120328.1, SAG0313_RS112340, SAG0313_RS119270, WP_000279630.1, SAG0313_RS117335, WP_001263959.1, SAG0313_RS112620, 1154904.3.1817.peg, WP_000717643.1, SAG0313_RS119280, SAG0313_RS120280, SAG0313_RS120165, WP_000357880.1, WP_001226237.1, 1154904.3.1172_5_4.peg